Proline synthesis in Homo sapiens
Subsystem of S1SBMLmodel (stellaprins/Human1_RPE-PR), a genome-scale metabolic model of Homo sapiens. It holds 4 reactions and 2 genes.

reaction | equation | compartment | EC | gene rule | PMID
GLU5Km ATP + L-Glutamate --> ADP + L-Glutamyl 5-phosphate | ATP + L-Glutamate => ADP + L-Glutamyl 5-phosphate | mitochondrion | 2.7.2.11 | ALDH18A1 | -
G5SDym L-Glutamyl 5-phosphate + NADPH + H+ --> L-Glutamate 5-semialdehyde + Orthophosphate + NADP+ | L-Glutamyl 5-phosphate + H + NADPH <=> L-Glutamate 5-semialdehyde + NADP + Orthophosphate | mitochondrion | 1.2.1.41 | ALDH18A1 | -
P5CRm (S)-1-Pyrroline-5-carboxylate + NADPH + H+ --> L-Proline + NADP+ | (S)-1-Pyrroline-5-carboxylate + 2 H + NADPH => NADP + L-Proline | mitochondrion | 1.5.1.2 | PYCR1 | -
P5CRxm (S)-1-Pyrroline-5-carboxylate + NADH + H+ --> L-Proline + NAD+ | (S)-1-Pyrroline-5-carboxylate + 2 H + NADH => NAD + L-Proline | mitochondrion | 1.5.1.2 | PYCR1 | -